1244529.3 (emmamglass/PATHGENN): Pentose phosphate pathway
Organism: Campylobacter fetus subsp. testudinum Sp3
11 reactions and 15 genes.
The model file names no subsystems; reactions are grouped by the subsystem or pathway that their identifiers have in BiGG, VMH, KEGG or MetaCyc, so a group may be only a fragment of its pathway.
Identifiers like scou:SCORR_v1c07590 are KEGG genes, often of other species, which seem to stand in for this genome's matching genes.

1. Phosphoglucomutase, EC 5.4.2.2, 5.4.2.7
   Ribose 1-phosphate ⇌ alpha-D-Ribose 5-phosphate  (cytosol)
   Genes: scou:SCORR_v1c07590 or camp:CFT03427_0108

2. Transketolase, EC 2.2.1.1
   D-Xylulose5-phosphate + alpha-D-Ribose 5-phosphate ⇌ Sedoheptulose7-phosphate + Glyceraldehyde3-phosphate  (cytosol)
   Genes: camp:CFT03427_0070 or camp:CFT03427_1548 or camp:CFT03427_1547

3. D-Fructose 6-phosphate:D-glyceraldehyde-3-phosphate glycolaldehyde transferase, EC 2.2.1.1
   D-Xylulose5-phosphate + D-Erythrose4-phosphate ⇌ 6-O-phosphonato-beta-D-fructofuranose + Glyceraldehyde3-phosphate  (cytosol)
   Genes: camp:CFT03427_0070 or camp:CFT03427_1548 or camp:CFT03427_1547

4. 2-Deoxy-D-Ribose-5-Phosphate Acetaldehyde-Lyase (D-Glyceraldehyde-3-Phosphate-Forming), EC 4.1.2.4
   deoxyribose-5-phosphate ⇌ Acetaldehyde + Glyceraldehyde3-phosphate  (cytosol)
   Genes: tid:Thein_0176

5. Transaldolase, EC 2.2.1.2
   Glyceraldehyde3-phosphate + Sedoheptulose7-phosphate ⇌ D-fructose-6-phosphate + D-Erythrose4-phosphate  (cytosol)
   Genes: camp:CFT03427_0343

6. D-Gluconate:(acceptor) 2-oxidoreductase, EC 1.1.99.3
   GLCN + FAD ⇌ 2-Dehydro-D-gluconate + FADH2  (cytosol)
   Genes: thap:FNC98_16365 or sale:EPH95_01845

7. ATP:(R)-glycerate 2-phosphotransferase, EC 2.7.1.-, 2.7.1.165, 2.7.1.31
   Glycerate + ATP ⇌ ADP + H+ + 2-Phospho-D-glycerate  (cytosol)
   Genes: tni:TVNIR_3182

8. 5-phosphoribose isomerase, EC 5.3.1.6
   ribose-5-phosphate ⇌ D-Ribulose5-phosphate  (cytosol)
   Genes: camp:CFT03427_1149 or pcay:FRD00_24375

9. Erythrose-4-Phosphate Epimerase, EC 5.1.3.1
   D-Ribulose5-phosphate ⇌ D-Xylulose5-phosphate  (cytosol)
   Genes: camp:CFT03427_0862

10. ATP:2-dehydro-3-deoxy-D-gluconate 6-phosphotransferase, EC 2.7.1.45
   ATP + 2-keto-3-deoxygluconate ⇌ 2-Dehydro-3-deoxy-D-galactonate 6-phosphate + ADP + H+  (cytosol)
   Genes: sulz:C1J03_17390

11. 5-phosphoribose pyrophosphorylase, EC 2.7.6.1
   ATP + ribose-5-phosphate ⇌ AMP + H+ + PRPP  (cytosol)
   Genes: camp:CFT03427_1437

Genes: scou:SCORR_v1c07590, camp:CFT03427_0108, camp:CFT03427_0070, camp:CFT03427_1548, camp:CFT03427_1547, thap:FNC98_16365, sale:EPH95_01845, tni:TVNIR_3182, camp:CFT03427_1149, pcay:FRD00_24375, camp:CFT03427_0862, tid:Thein_0176, sulz:C1J03_17390, camp:CFT03427_0343, camp:CFT03427_1437